Terpenoid backbone biosynthesis - Pseudomonas putida W619
KEGG pathway ppw00900
Organism: Pseudomonas putida W619 (Prokaryotes > Bacteria > other Gammaproteobacteria > Pseudomonas)
The steps and any description are KEGG's general ones. This genome's genes are matched to them by orthology.
Class: Metabolism > Metabolism of terpenoids and polyketides

Terpenoids, also known as isoprenoids, are a large class of natural products consisting of isoprene (C5) units. There are two biosynthetic pathways, the mevalonate pathway and the non-mevalonate pathway or the MEP/DOXP pathway, for the terpenoid building blocks: isopentenyl diphosphate (IPP) and dimethylallyl diphosphate (DMAPP). The action of prenyltransferases then generates higher-order building blocks: geranyl diphosphate (GPP), farsenyl diphosphate (FPP), and geranylgeranyl diphosphate (GGPP), which are the precursors of monoterpenoids (C10), sesquiterpenoids (C15), and diterpenoids (C20), respectively. Condensation of these building blocks gives rise to the precursors of sterols (C30) and carotenoids (C40). The MEP/DOXP pathway is absent in higher animals and fungi, but in green plants the MEP/DOXP and mevalonate pathways co-exist in separate cellular compartments. The MEP/DOXP pathway, operating in the plastids, is responsible for the formation of essential oil monoterpenes and linalyl acetate, some sesquiterpenes, diterpenes, and carotenoids and phytol. The mevalonate pathway, operating in the cytosol, gives rise to triterpenes, sterols, and most sesquiterpenes.

## C5 isoprenoid biosynthesis, non-mevalonate pathway (module M00096, partly present)
Step 1: D-Glyceraldehyde 3-phosphate + Pyruvate <=> 1-Deoxy-D-xylulose 5-phosphate. Pyruvate + D-Glyceraldehyde 3-phosphate <=> 1-Deoxy-D-xylulose 5-phosphate + CO2 (R05636, EC 2.2.1.7). Catalysed by 1-deoxy-D-xylulose-5-phosphate synthase: PputW619_0579.
Step 2: 1-Deoxy-D-xylulose 5-phosphate => 2-C-Methyl-D-erythritol 4-phosphate. 2-C-Methyl-D-erythritol 4-phosphate + NADP+ <=> 1-Deoxy-D-xylulose 5-phosphate + NADPH + H+ (R05688, EC 1.1.1.267). Catalysed by 1-deoxy-D-xylulose-5-phosphate reductoisomerase: PputW619_4076.
Step 3: 2-C-Methyl-D-erythritol 4-phosphate => 4-(Cytidine 5'-diphospho)-2-C-methyl-D-erythritol. 2-C-Methyl-D-erythritol 4-phosphate + CTP <=> 4-(Cytidine 5'-diphospho)-2-C-methyl-D-erythritol + Diphosphate (R05633, EC 2.7.7.60). Catalysed by 2-C-methyl-D-erythritol 4-phosphate cytidylyltransferase: PputW619_4061.
Step 4: 4-(Cytidine 5'-diphospho)-2-C-methyl-D-erythritol => 2-Phospho-4-(cytidine 5'-diphospho)-2-C-methyl-D-erythritol. 4-(Cytidine 5'-diphospho)-2-C-methyl-D-erythritol + ATP <=> 2-Phospho-4-(cytidine 5'-diphospho)-2-C-methyl-D-erythritol + ADP (R05634, EC 2.7.1.148). Catalysed by 4-diphosphocytidyl-2-C-methyl-D-erythritol kinase: PputW619_4460.
Step 5: 2-Phospho-4-(cytidine 5'-diphospho)-2-C-methyl-D-erythritol => 2-C-Methyl-D-erythritol 2,4-cyclodiphosphate. 2-Phospho-4-(cytidine 5'-diphospho)-2-C-methyl-D-erythritol <=> 2-C-Methyl-D-erythritol 2,4-cyclodiphosphate + CMP (R05637, EC 4.6.1.12). Catalysed by 2-C-methyl-D-erythritol 2,4-cyclodiphosphate synthase: PputW619_4057.
Step 6: 2-C-Methyl-D-erythritol 2,4-cyclodiphosphate => 1-Hydroxy-2-methyl-2-butenyl 4-diphosphate. 2-C-Methyl-D-erythritol 2,4-cyclodiphosphate + 2 Reduced ferredoxin <=> 1-Hydroxy-2-methyl-2-butenyl 4-diphosphate + H2O + 2 Oxidized ferredoxin (R08689, EC 1.17.7.1). Catalysed by (E)-4-hydroxy-3-methylbut-2-enyl-diphosphate synthase: PputW619_4325. Alternatively: 1-Hydroxy-2-methyl-2-butenyl 4-diphosphate + H2O + Oxidized flavodoxin <=> 2-C-Methyl-D-erythritol 2,4-cyclodiphosphate + Reduced flavodoxin (R10859, EC 1.17.7.3). Catalysed by (E)-4-hydroxy-3-methylbut-2-enyl-diphosphate synthase: PputW619_4325.
Step 7: 1-Hydroxy-2-methyl-2-butenyl 4-diphosphate => Isopentenyl diphosphate. 1-Hydroxy-2-methyl-2-butenyl 4-diphosphate + 2 Reduced ferredoxin + 2 H+ <=> Isopentenyl diphosphate + 2 Oxidized ferredoxin + H2O (R05884, EC 1.17.7.4). Catalysed by 4-hydroxy-3-methylbut-2-en-1-yl diphosphate reductase: PputW619_4556.
Step 8: Isopentenyl diphosphate <=> Dimethylallyl diphosphate. Reaction R01123. No gene is listed for this step.

## C10-C20 isoprenoid biosynthesis, bacteria (module M00364, partly present)
Step 1: Dimethylallyl diphosphate + Isopentenyl diphosphate => Geranyl diphosphate. Dimethylallyl diphosphate + Isopentenyl diphosphate <=> Diphosphate + Geranyl diphosphate (R01658, EC 2.5.1.1). Catalysed by geranylgeranyl diphosphate synthase, type II: PputW619_0580.
Step 2: Geranyl diphosphate + Isopentenyl diphosphate => trans,trans-Farnesyl diphosphate. Geranyl diphosphate + Isopentenyl diphosphate <=> Diphosphate + trans,trans-Farnesyl diphosphate (R02003, EC 2.5.1.10). Catalysed by geranylgeranyl diphosphate synthase, type II: PputW619_0580.
Step 3: trans,trans-Farnesyl diphosphate + Isopentenyl diphosphate => Geranylgeranyl diphosphate. trans,trans-Farnesyl diphosphate + Isopentenyl diphosphate <=> Diphosphate + Geranylgeranyl diphosphate (R02061, EC 2.5.1.29). Catalysed by geranylgeranyl diphosphate synthase, type II: PputW619_0580.

## Further reactions
- Acetyl-CoA <=> Acetoacetyl-CoA. 2 Acetyl-CoA <=> CoA + Acetoacetyl-CoA (R00238, EC 2.3.1.9). Catalysed by acetyl-CoA C-acetyltransferase: PputW619_0803, PputW619_2050, PputW619_2196, PputW619_3456, PputW619_4582.
- trans-Anhydromevalonate 5-phosphate => Isopentenyl phosphate. trans-Anhydromevalonate 5-phosphate <=> Isopentenyl phosphate + CO2 (R12895, EC 4.1.1.126). Catalysed by flavin prenyltransferase: PputW619_0600.
- 1-Hydroxy-2-methyl-2-butenyl 4-diphosphate => Dimethylallyl diphosphate. Dimethylallyl diphosphate + 2 Oxidized ferredoxin + H2O <=> 1-Hydroxy-2-methyl-2-butenyl 4-diphosphate + 2 Reduced ferredoxin + 2 H+ (R08210, EC 1.17.7.4). Catalysed by 4-hydroxy-3-methylbut-2-en-1-yl diphosphate reductase: PputW619_4556.
- trans,trans-Farnesyl diphosphate => di-trans,poly-cis-Undecaprenyl diphosphate. trans,trans-Farnesyl diphosphate + 8 Isopentenyl diphosphate <=> di-trans,poly-cis-Undecaprenyl diphosphate + 8 Diphosphate (R06447, EC 2.5.1.31). Catalysed by undecaprenyl diphosphate synthase: PputW619_4078.
- trans,trans-Farnesyl diphosphate => all-trans-Octaprenyl diphosphate. trans,trans-Farnesyl diphosphate + 5 Isopentenyl diphosphate <=> all-trans-Octaprenyl diphosphate + 5 Diphosphate (R09248, EC 2.5.1.90). Catalysed by octaprenyl-diphosphate synthase: PputW619_4498.

## Compounds on the reference map, across all species
Pyruvate; Acetyl-CoA; D-Glyceraldehyde 3-phosphate; Isopentenyl diphosphate; Dimethylallyl diphosphate; Acetoacetyl-CoA; Geranyl diphosphate; Geranylgeranyl diphosphate; (S)-3-Hydroxy-3-methylglutaryl-CoA; (R)-Mevalonate; trans,trans-Farnesyl diphosphate; (R)-5-Phosphomevalonate; (2E,6E)-Farnesol; (R)-5-Diphosphomevalonate; all-trans-Hexaprenyl diphosphate; cis-1,4-Polyisoprene; 2-trans,6-trans-Farnesal; all-trans-Nonaprenyl diphosphate; all-trans-Octaprenyl diphosphate; all-trans-Heptaprenyl diphosphate; Protein C-terminal S-farnesyl-L-cysteine; di-trans,poly-cis-Undecaprenyl diphosphate; Protein C-terminal S-farnesyl-L-cysteine methyl ester; Phytyl diphosphate; ditrans,polycis-Polyprenyl diphosphate; Polyprenol; 2-C-Methyl-D-erythritol 4-phosphate; 4-(Cytidine 5'-diphospho)-2-C-methyl-D-erythritol; 2-Phospho-4-(cytidine 5'-diphospho)-2-C-methyl-D-erythritol; 1-Deoxy-D-xylulose 5-phosphate; 2-C-Methyl-D-erythritol 2,4-cyclodiphosphate; 1-Hydroxy-2-methyl-2-butenyl 4-diphosphate; Isoprene; 2-cis,6-trans-Farnesyl diphosphate; all-trans-Decaprenyl diphosphate; trans,octacis-Decaprenyl diphosphate; Farnesylcysteine; 2-cis,6-cis-Farnesyl diphosphate; tritrans,heptacis-Undecaprenyl diphosphate; trans,polycis-Polyprenyl diphosphate; S-Farnesyl protein; trans,trans-Farnesyl phosphate; Isopentenyl phosphate; (R)-Mevalonate 3-phosphate; (R)-Mevalonate 3,5-bisphosphate; trans-Anhydromevalonate 5-phosphate

## Related pathways
- Glycolysis / Gluconeogenesis; Ubiquinone and other terpenoid-quinone biosynthesis; Cysteine and methionine metabolism; Carotenoid biosynthesis
